Inositol phosphate metabolism in Streptococcus agalactiae GB00174
Subsystem of AGORA2 Streptococcus agalactiae GB00174, a genome-scale metabolic model of Streptococcus agalactiae GB00174, version 2.01. It holds 6 reactions and 5 genes.

1. ATP:1D-Myo-Inositol-1, 3, 4, 6-Tetrakisphosphate 5-Phosphotransferase (HMR_6568), EC 2.7.1.140
   ATP + myo-inositol 1,3,4,6-tetrakisphosphate(8-) => ADP + H+ + myo-inositol 1,3,4,5,6-pentakisphosphate(10-)  (cytosol)
   Genes: WP_000604242.1 or SAG0313_RS117365

2. myo-Inositol-hexakisphosphate 6-phosphohydrolase (MINOHPPH)
   H2O + myo-inositol hexakisphosphate(12-) <=> myo-inositol 1,3,4,5,6-pentakisphosphate(10-) + phosphate  (cytosol)
   Genes: SAG0313_RS113260

3. Myo-Inositol 1-Phosphatase (MI1PP), EC 3.1.3.25
   H2O + 1D-myo-inositol 1-phosphate(2-) => myo-inositol + phosphate  (cytosol)
   Genes: SAG0313_RS117865

4. Myo-Inositol 3-Phosphatase (MI3PP), EC 3.1.3.25
   H2O + 1D-myo-inositol 3-phosphate(2-) => myo-inositol + phosphate  (cytosol)
   Genes: SAG0313_RS117865

5. Myo-Inositol 4-Phosphatase (MI4PP), EC 3.1.3.25
   H2O + 1D-myo-inositol 4-phosphate(2-) => myo-inositol + phosphate  (cytosol)
   Genes: SAG0313_RS117865

6. ATP:1-phosphatidyl-1D-myo-inositol-4-phosphate 5-phosphotransferase (PMIPPT)
   ATP + 1-phosphatidyl-1D-myo-inositol 4-phosphate(3-) <=> ADP + H+ + phosphatidylinositol 4,5-bisphosphate  (cytosol)
   Genes: QOR44_RS03075